SRR9205712.asm1 (Gibbons-Lab/2021_microbiome_course_data): Galactose metabolism
Organism: an organism or community that the file does not name
5 reactions and 4 genes.
The model file names no subsystems; reactions are grouped by the subsystem or pathway that their identifiers have in BiGG, VMH, KEGG or MetaCyc, so a group may be only a fragment of its pathway.

1. Galactose-6-phosphate isomerase (GAL6PI)
   D-Galactose 6-phosphate ⇌ D-Tagatose 6-phosphate  (cytosol)

2. CT6PT
   CTP + D-Tagatose 6-phosphate → CDP + H+ + D-Tagatose 1,6-biphosphate  (cytosol)
   Genes: k141_57_128

3. UT6PT
   D-Tagatose 6-phosphate + UTP → H+ + D-Tagatose 1,6-biphosphate + UDP  (cytosol)
   Genes: k141_57_128

4. Aldose 1-epimerase (galactose) (GALM2), EC 5.1.3.3
   Beta D-Galactose → D-Galactose  (cytosol)
   Genes: k141_118_71 or k141_58_74

5. Raffinose galactohydrolase (RAFGH), EC 3.2.1.22
   H2O + Raffinose → D-Galactose + Sucrose  (cytosol)
   Genes: k141_90_147

Genes: k141_57_128, k141_118_71, k141_58_74, k141_90_147